iRno_heart (BonnieDougherty/Cardiotoxicity): Biomass (part 1 of 4)
Organism: an organism or community that the file does not name
143 reactions and 27 genes.

1. RCR10439
   0.0001 1-acylglycerol-3P-10,13,16,19-doco + 0.0001 1-acylglycerol-3P-10,13,16-docosa + 0.0001 1-acylglycerol-3P-10-heptade + 0.0001 1-acylglycerol-3P-11,14,17-eico + 0.0001 1-acylglycerol-3P-11,14-eicosa + 0.0001 1-acylglycerol-3P-11-docose + 0.0001 1-acylglycerol-3P-11-eico + 0.0001 1-acylglycerol-3P-12,15,18,21-tetra + 0.0001 1-acylglycerol-3P-13,16,19-doco + 0.0001 1-acylglycerol-3P-13,16-docosa + 0.0001 1-acylglycerol-3P-13-docose + 0.0001 1-acylglycerol-3P-13-eicose + 0.0001 1-acylglycerol-3P-13-octade + 0.0001 1-acylglycerol-3P-15-tetra + 0.0005 1-acylglycerol-3P-4,7,10,13,16,19-doco + 0.0001 1-acylglycerol-3P-4,7,10,13,16-docosa + 0.0013 1-acylglycerol-3P-5,8,11,14,17-eico + 0.0001 1-acylglycerol-3P-5,8,11-eico + 0.0001 1-acylglycerol-3P-5-tetrade + 0.0001 1-acylglycerol-3P-6,9,12,15,18,21-tetra + 0.0001 1-acylglycerol-3P-6,9,12,15,18-tetraco + 0.0028 1-acylglycerol-3P-6,9,12,15-octa + 0.0001 1-acylglycerol-3P-6,9-octa + 0.0017 1-acylglycerol-3P-7,10,13,16,19-docosa + 0.0001 1-acylglycerol-3P-7,10,13,16-docosa + 0.0286 1-acylglycerol-3P-7-hexade + 0.0001 1-acylglycerol-3P-7-octade + 0.0001 1-acylglycerol-3P-7-tetrade + 0.0001 1-acylglycerol-3P-8,11,14,17-eico + 0.0001 1-acylglycerol-3P-8,11-eico + 0.0001 1-acylglycerol-3P-9,12,15,18,21-tetra + 0.0001 1-acylglycerol-3P-9,12,15,18-tetraco + 0.0001 1-acylglycerol-3P-9-eicose + 0.0001 1-acylglycerol-3P-9-heptade + 0.0001 1-acylglycerol-3P-9-octade + 0.0001 1-acylglycerol-3P-9-tetrade + 0.0024 1-acylglycerol-3P-arach + 0.0208 1-acylglycerol-3P-cis-vac + 0.0013 1-acylglycerol-3P-dihomo-gamma + 0.0001 1-acylglycerol-3P-docosa + 0.0001 1-acylglycerol-3P-eico + 0.0048 1-acylglycerol-3P-gamma-lin + 0.0001 1-acylglycerol-3P-heneico + 0.0001 1-acylglycerol-3P-heptade + 0.0001 1-acylglycerol-3P-hexacosa + 0.0001 1-acylglycerol-3P-hexecose + 0.0001 1-acylglycerol-3P-laur + 0.0741 1-acylglycerol-3P-lin + 0.0037 1-acylglycerol-3P-linolen + 0.0096 1-acylglycerol-3P-myrist + 0.0001 1-acylglycerol-3P-nanode + 0.122 1-acylglycerol-3P-ol + 0.64 1-acylglycerol-3P-palm + 0.0001 1-acylglycerol-3P-palmn + 0.0001 1-acylglycerol-3P-pentade + 0.082 1-acylglycerol-3P-stea + 0.0001 1-acylglycerol-3P-tetraco + 0.0001 1-acylglycerol-3P-trico + 0.0001 1-acylglycerol-3P-tridec → 1-acylglycerol-3P-LD-TG1 pool  (cytosol)
   Evidence: PMID 16137923

2. RCR21136
   0.0031466 1,2-diacylglycerol-LD-TAG pool [cytosol] + 0.0038601 1-acylglycerol-3P-LD-TG1 pool [cytosol] + 0.0012642 2-lysolecithin pool [cytosol] + 0.11871 alanine [cytosol] + 0.0009274 arginine [cytosol] + 0.012056 asparagine [cytosol] + 0.69277 aspartate [cytosol] + 0.0082708 cholesterol [cytosol] + 0.0065713 cholesterol-ester pool [endoplasmic reticulum] + 0.00057356 CL pool [cytosol] + 0.001 cofactors and vitamins [cytosol] + 0.0012056 cysteine [cytosol] + 0.007581 DNA [nucleus] + 0.16786 glutamate [cytosol] + 0.19104 glutamine [cytosol] + 0.13911 glycine [cytosol] + 0.028749 histidine [cytosol] + 0.0037096 isoleucine [cytosol] + 0.011129 leucine [cytosol] + 0.009274 lysine [cytosol] + 0.0018548 methionine [cytosol] + 0.017171 PC-LD pool [cytosol] + 0.020051 PE-LD pool [cytosol] + 0.0037096 phenylalanine [cytosol] + 0.016414 phosphatidate-LD-TAG pool [cytosol] + 0.0030972 PI pool [cytosol] + 0.017992 proline [cytosol] + 0.005891 PS-LD pool [cytosol] + 0.0308145 RNA [cytosol] + 0.037096 serine [cytosol] + 0.0024143 SM pool [cytosol] + 0.027482 TAG-LD pool [cytosol] + 0.020403 threonine [cytosol] + 0.0009274 tryptophan [cytosol] + 0.0055644 tyrosine [cytosol] + 0.012056 valine [cytosol] + 0.26551 glycogen [cytosol] →

3. RCR10716
   0.0001 cholesterol-ester-10,13,16,19-docosa + 0.0001 cholesterol-ester-10,13,16-docosa + 0.0001 cholesterol-ester-10-hepta + 0.0001 cholesterol-ester-11,14,17-eico + 0.0001 cholesterol-ester-11,14-eicosa + 0.0001 cholesterol-ester-11-docose + 0.0001 cholesterol-ester-11-eico + 0.0001 cholesterol-ester-12,15,18,21-tetracosa + 0.0001 cholesterol-ester-13,16,19-doco + 0.0001 cholesterol-ester-13,16-docosa + 0.0001 cholesterol-ester-13-docose + 0.0001 cholesterol-ester-13-eicose + 0.0001 cholesterol-ester-13-octade + 0.0001 cholesterol-ester-15-tetra + 0.0041 cholesterol-ester-4,7,10,13,16,19-doco + 0.0001 cholesterol-ester-4,7,10,13,16-docosa + 0.0071 cholesterol-ester-5,8,11,14,17-eico + 0.0001 cholesterol-ester-5,8,11-eico + 0.0001 cholesterol-ester-5-tetra + 0.0001 cholesterol-ester-6,9,12,15,18,21-tetra + 0.0001 cholesterol-ester-6,9,12,15,18-tetraco + 0.0001 cholesterol-ester-6,9,12,15-octa + 0.0001 cholesterol-ester-6,9-octa + 0.0001 cholesterol-ester-7,10,13,16,19-docosa + 0.0001 cholesterol-ester-7,10,13,16-docosa + 0.0406 cholesterol-ester-7-hexa + 0.0001 cholesterol-ester-7-octade + 0.0001 cholesterol-ester-7-tetrade + 0.0001 cholesterol-ester-8,11,14,17-eico + 0.0001 cholesterol-ester-8,11-eico + 0.0001 cholesterol-ester-9,12,15,18,21-tetra + 0.0001 cholesterol-ester-9,12,15,18-tetraco + 0.0001 cholesterol-ester-9-eicose + 0.0001 cholesterol-ester-9-heptade + 0.0001 cholesterol-ester-9-octa + 0.0001 cholesterol-ester-9-tetrade + 0.0518 cholesterol-ester-arach + 0.0001 cholesterol-ester-cis-vac + 0.005 cholesterol-ester-dihomo-gamma + 0.0001 cholesterol-ester-docosa + 0.0001 cholesterol-ester-eico + 0.0001 cholesterol-ester-gamma-lin + 0.0001 cholesterol-ester-heneico + 0.0001 cholesterol-ester-hepta + 0.0001 cholesterol-ester-hexacosa + 0.0001 cholesterol-ester-hexecose + 0.0001 cholesterol-ester-laur + 0.5254 cholesterol-ester-lin + 0.0061 cholesterol-ester-linolen + 0.0081 cholesterol-ester-myrist + 0.0001 cholesterol-ester-nanode + 0.1958 cholesterol-ester-ol + 0.138 cholesterol-ester-palm + 0.0001 cholesterol-ester-palmn + 0.0001 cholesterol-ester-penta + 0.0132 cholesterol-ester-stea + 0.0001 cholesterol-ester-tetraco + 0.0001 cholesterol-ester-trico + 0.0001 cholesterol-ester-tridec → cholesterol-ester pool  (endoplasmic reticulum)

4. RCR14176
   25 2-lysolecithin pool + apoB100 + 110 CDP-diacylglycerol-LD-PI pool + 680 cholesterol + 1515 cholesterol-ester pool + 425 PC-LD pool + 30 PE-LD pool + 160 SM pool → LDL  (endoplasmic reticulum)

5. RCR14177
   165 2-lysolecithin pool + apoB100 + 7 apoE + 500 cholesterol + 1645 cholesterol-ester pool + 2165 PC-LD pool + 185 PE-LD pool + PI pool + 755 SM pool + 10385 TAG-LD pool → VLDL  (endoplasmic reticulum)

6. RCR14839
   2 apoA1 + 20 cholesterol + 160 cholesterol-ester pool + 90 PC-LD pool + 25 PE-LD pool + 30 PS-LD pool + 75 SM pool → HDL  (endoplasmic reticulum)

7. RCR21132
   alanine [cytosol] + arginine [cytosol] + asparagine [cytosol] + aspartate [cytosol] + cholesterol [cytosol] + cholesterol-ester pool [endoplasmic reticulum] + CL pool [cytosol] + cofactors and vitamins [cytosol] + cysteine [cytosol] + DNA [nucleus] + DNA-5-methylcytosine [nucleus] + glutamate [cytosol] + glutamine [cytosol] + glycine [cytosol] + histidine [cytosol] + isoleucine [cytosol] + leucine [cytosol] + lipid droplet [cytosol] + lysine [cytosol] + methionine [cytosol] + phenylalanine [cytosol] + phosphatidate-LD-TAG pool [cytosol] + PI pool [cytosol] + proline [cytosol] + RNA [cytosol] + serine [cytosol] + SM pool [cytosol] + threonine [cytosol] + tryptophan [cytosol] + tyrosine [cytosol] + valine [cytosol] + glycogen [cytosol] →

8. RCR11011
   0.0005 1-acylglycerol-3P-10,13,16,19-doco + 0.0005 1-acylglycerol-3P-10,13,16-docosa + 0.0005 1-acylglycerol-3P-10-heptade + 0.0005 1-acylglycerol-3P-11,14,17-eico + 0.0005 1-acylglycerol-3P-11,14-eicosa + 0.0005 1-acylglycerol-3P-11-docose + 0.0005 1-acylglycerol-3P-11-eico + 0.0005 1-acylglycerol-3P-12,15,18,21-tetra + 0.0005 1-acylglycerol-3P-13,16,19-doco + 0.0005 1-acylglycerol-3P-13,16-docosa + 0.0005 1-acylglycerol-3P-13-docose + 0.0005 1-acylglycerol-3P-13-eicose + 0.0005 1-acylglycerol-3P-13-octade + 0.0005 1-acylglycerol-3P-15-tetra + 0.0252 1-acylglycerol-3P-4,7,10,13,16,19-doco + 0.0039 1-acylglycerol-3P-4,7,10,13,16-docosa + 0.0109 1-acylglycerol-3P-5,8,11,14,17-eico + 0.0005 1-acylglycerol-3P-5,8,11-eico + 0.0005 1-acylglycerol-3P-5-tetrade + 0.0005 1-acylglycerol-3P-6,9,12,15,18,21-tetra + 0.0005 1-acylglycerol-3P-6,9,12,15,18-tetraco + 0.0026 1-acylglycerol-3P-6,9,12,15-octa + 0.0005 1-acylglycerol-3P-6,9-octa + 0.0056 1-acylglycerol-3P-7,10,13,16,19-docosa + 0.0011 1-acylglycerol-3P-7,10,13,16-docosa + 0.0105 1-acylglycerol-3P-7-hexade + 0.0005 1-acylglycerol-3P-7-octade + 0.0005 1-acylglycerol-3P-7-tetrade + 0.0178 1-acylglycerol-3P-8,11,14,17-eico + 0.0005 1-acylglycerol-3P-8,11-eico + 0.0005 1-acylglycerol-3P-9,12,15,18,21-tetra + 0.0005 1-acylglycerol-3P-9,12,15,18-tetraco + 0.0005 1-acylglycerol-3P-9-eicose + 0.0005 1-acylglycerol-3P-9-heptade + 0.0005 1-acylglycerol-3P-9-octade + 0.0005 1-acylglycerol-3P-9-tetrade + 0.0709 1-acylglycerol-3P-arach + 0.0271 1-acylglycerol-3P-cis-vac + 0.0228 1-acylglycerol-3P-dihomo-gamma + 0.0005 1-acylglycerol-3P-docosa + 0.0005 1-acylglycerol-3P-eico + 0.0036 1-acylglycerol-3P-gamma-lin + 0.0005 1-acylglycerol-3P-heneico + 0.0005 1-acylglycerol-3P-heptade + 0.0005 1-acylglycerol-3P-hexacosa + 0.0005 1-acylglycerol-3P-hexecose + 0.0005 1-acylglycerol-3P-laur + 0.2479 1-acylglycerol-3P-lin + 0.0047 1-acylglycerol-3P-linolen + 0.0054 1-acylglycerol-3P-myrist + 0.0005 1-acylglycerol-3P-nanode + 0.1143 1-acylglycerol-3P-ol + 0.2781 1-acylglycerol-3P-palm + 0.0005 1-acylglycerol-3P-palmn + 0.0005 1-acylglycerol-3P-pentade + 0.1271 1-acylglycerol-3P-stea + 0.0005 1-acylglycerol-3P-tetraco + 0.0005 1-acylglycerol-3P-trico + 0.0005 1-acylglycerol-3P-tridec → 1-acylglycerol-3P-LD-PC pool  (cytosol)
   Evidence: PMID 16137923

9. RCR11012
   0.0005 1-acylglycerol-3P-10,13,16,19-doco + 0.0005 1-acylglycerol-3P-10,13,16-docosa + 0.0005 1-acylglycerol-3P-10-heptade + 0.0005 1-acylglycerol-3P-11,14,17-eico + 0.0005 1-acylglycerol-3P-11,14-eicosa + 0.0005 1-acylglycerol-3P-11-docose + 0.0005 1-acylglycerol-3P-11-eico + 0.0005 1-acylglycerol-3P-12,15,18,21-tetra + 0.0005 1-acylglycerol-3P-13,16,19-doco + 0.0005 1-acylglycerol-3P-13,16-docosa + 0.0005 1-acylglycerol-3P-13-docose + 0.0005 1-acylglycerol-3P-13-eicose + 0.0005 1-acylglycerol-3P-13-octade + 0.0005 1-acylglycerol-3P-15-tetra + 0.0459 1-acylglycerol-3P-4,7,10,13,16,19-doco + 0.0052 1-acylglycerol-3P-4,7,10,13,16-docosa + 0.0221 1-acylglycerol-3P-5,8,11,14,17-eico + 0.0005 1-acylglycerol-3P-5,8,11-eico + 0.0005 1-acylglycerol-3P-5-tetrade + 0.0005 1-acylglycerol-3P-6,9,12,15,18,21-tetra + 0.0005 1-acylglycerol-3P-6,9,12,15,18-tetraco + 0.0025 1-acylglycerol-3P-6,9,12,15-octa + 0.0005 1-acylglycerol-3P-6,9-octa + 0.0067 1-acylglycerol-3P-7,10,13,16,19-docosa + 0.0007 1-acylglycerol-3P-7,10,13,16-docosa + 0.0327 1-acylglycerol-3P-7-hexade + 0.0005 1-acylglycerol-3P-7-octade + 0.0005 1-acylglycerol-3P-7-tetrade + 0.0163 1-acylglycerol-3P-8,11,14,17-eico + 0.0005 1-acylglycerol-3P-8,11-eico + 0.0005 1-acylglycerol-3P-9,12,15,18,21-tetra + 0.0005 1-acylglycerol-3P-9,12,15,18-tetraco + 0.0005 1-acylglycerol-3P-9-eicose + 0.0005 1-acylglycerol-3P-9-heptade + 0.0005 1-acylglycerol-3P-9-octade + 0.0005 1-acylglycerol-3P-9-tetrade + 0.2125 1-acylglycerol-3P-arach + 0.0285 1-acylglycerol-3P-cis-vac + 0.0411 1-acylglycerol-3P-dihomo-gamma + 0.0005 1-acylglycerol-3P-docosa + 0.0005 1-acylglycerol-3P-eico + 0.0011 1-acylglycerol-3P-gamma-lin + 0.0005 1-acylglycerol-3P-heneico + 0.0005 1-acylglycerol-3P-heptade + 0.0005 1-acylglycerol-3P-hexacosa + 0.0005 1-acylglycerol-3P-hexecose + 0.0005 1-acylglycerol-3P-laur + 0.1312 1-acylglycerol-3P-lin + 0.0166 1-acylglycerol-3P-linolen + 0.0319 1-acylglycerol-3P-myrist + 0.0005 1-acylglycerol-3P-nanode + 0.0619 1-acylglycerol-3P-ol + 0.1243 1-acylglycerol-3P-palm + 0.0005 1-acylglycerol-3P-palmn + 0.0005 1-acylglycerol-3P-pentade + 0.1983 1-acylglycerol-3P-stea + 0.0005 1-acylglycerol-3P-tetraco + 0.0005 1-acylglycerol-3P-trico + 0.0005 1-acylglycerol-3P-tridec → 1-acylglycerol-3P-LD-PE pool  (cytosol)
   Evidence: PMID 16137923

10. RCR11013
   0.0005 1-acylglycerol-3P-10,13,16,19-doco + 0.0005 1-acylglycerol-3P-10,13,16-docosa + 0.0005 1-acylglycerol-3P-10-heptade + 0.0005 1-acylglycerol-3P-11,14,17-eico + 0.0005 1-acylglycerol-3P-11,14-eicosa + 0.0005 1-acylglycerol-3P-11-docose + 0.0005 1-acylglycerol-3P-11-eico + 0.0005 1-acylglycerol-3P-12,15,18,21-tetra + 0.0005 1-acylglycerol-3P-13,16,19-doco + 0.0005 1-acylglycerol-3P-13,16-docosa + 0.0005 1-acylglycerol-3P-13-docose + 0.0005 1-acylglycerol-3P-13-eicose + 0.0005 1-acylglycerol-3P-13-octade + 0.0005 1-acylglycerol-3P-15-tetra + 0.0931 1-acylglycerol-3P-4,7,10,13,16,19-doco + 0.0055 1-acylglycerol-3P-4,7,10,13,16-docosa + 0.0286 1-acylglycerol-3P-5,8,11,14,17-eico + 0.0005 1-acylglycerol-3P-5,8,11-eico + 0.0005 1-acylglycerol-3P-5-tetrade + 0.0005 1-acylglycerol-3P-6,9,12,15,18,21-tetra + 0.0005 1-acylglycerol-3P-6,9,12,15,18-tetraco + 0.0025 1-acylglycerol-3P-6,9,12,15-octa + 0.0005 1-acylglycerol-3P-6,9-octa + 0.0329 1-acylglycerol-3P-7,10,13,16,19-docosa + 0.0043 1-acylglycerol-3P-7,10,13,16-docosa + 0.0058 1-acylglycerol-3P-7-hexade + 0.0005 1-acylglycerol-3P-7-octade + 0.0005 1-acylglycerol-3P-7-tetrade + 0.0174 1-acylglycerol-3P-8,11,14,17-eico + 0.0005 1-acylglycerol-3P-8,11-eico + 0.0005 1-acylglycerol-3P-9,12,15,18,21-tetra + 0.0005 1-acylglycerol-3P-9,12,15,18-tetraco + 0.0005 1-acylglycerol-3P-9-eicose + 0.0005 1-acylglycerol-3P-9-heptade + 0.0005 1-acylglycerol-3P-9-octade + 0.0005 1-acylglycerol-3P-9-tetrade + 0.2005 1-acylglycerol-3P-arach + 0.0131 1-acylglycerol-3P-cis-vac + 0.0089 1-acylglycerol-3P-dihomo-gamma + 0.0005 1-acylglycerol-3P-docosa + 0.0005 1-acylglycerol-3P-eico + 0.0011 1-acylglycerol-3P-gamma-lin + 0.0005 1-acylglycerol-3P-heneico + 0.0005 1-acylglycerol-3P-heptade + 0.0005 1-acylglycerol-3P-hexacosa + 0.0005 1-acylglycerol-3P-hexecose + 0.0005 1-acylglycerol-3P-laur + 0.0177 1-acylglycerol-3P-lin + 0.0035 1-acylglycerol-3P-linolen + 0.0055 1-acylglycerol-3P-myrist + 0.0005 1-acylglycerol-3P-nanode + 0.0323 1-acylglycerol-3P-ol + 0.0337 1-acylglycerol-3P-palm + 0.0005 1-acylglycerol-3P-palmn + 0.0005 1-acylglycerol-3P-pentade + 0.4731 1-acylglycerol-3P-stea + 0.0005 1-acylglycerol-3P-tetraco + 0.0005 1-acylglycerol-3P-trico + 0.0005 1-acylglycerol-3P-tridec → 1-acylglycerol-3P-LD-PS pool  (cytosol)
   Evidence: PMID 16137923

11. RCR11014
   0.0005 1-acylglycerol-3P-10,13,16,19-doco + 0.0005 1-acylglycerol-3P-10,13,16-docosa + 0.0005 1-acylglycerol-3P-10-heptade + 0.0005 1-acylglycerol-3P-11,14,17-eico + 0.0005 1-acylglycerol-3P-11,14-eicosa + 0.0005 1-acylglycerol-3P-11-docose + 0.0005 1-acylglycerol-3P-11-eico + 0.0005 1-acylglycerol-3P-12,15,18,21-tetra + 0.0005 1-acylglycerol-3P-13,16,19-doco + 0.0005 1-acylglycerol-3P-13,16-docosa + 0.0005 1-acylglycerol-3P-13-docose + 0.0005 1-acylglycerol-3P-13-eicose + 0.0005 1-acylglycerol-3P-13-octade + 0.0005 1-acylglycerol-3P-15-tetra + 0.0269 1-acylglycerol-3P-4,7,10,13,16,19-doco + 0.0124 1-acylglycerol-3P-4,7,10,13,16-docosa + 0.0043 1-acylglycerol-3P-5,8,11,14,17-eico + 0.0005 1-acylglycerol-3P-5,8,11-eico + 0.0005 1-acylglycerol-3P-5-tetrade + 0.0005 1-acylglycerol-3P-6,9,12,15,18,21-tetra + 0.0005 1-acylglycerol-3P-6,9,12,15,18-tetraco + 0.0027 1-acylglycerol-3P-6,9,12,15-octa + 0.0005 1-acylglycerol-3P-6,9-octa + 0.0101 1-acylglycerol-3P-7,10,13,16,19-docosa + 0.0031 1-acylglycerol-3P-7,10,13,16-docosa + 0.0053 1-acylglycerol-3P-7-hexade + 0.0005 1-acylglycerol-3P-7-octade + 0.0005 1-acylglycerol-3P-7-tetrade + 0.0179 1-acylglycerol-3P-8,11,14,17-eico + 0.0005 1-acylglycerol-3P-8,11-eico + 0.0005 1-acylglycerol-3P-9,12,15,18,21-tetra + 0.0005 1-acylglycerol-3P-9,12,15,18-tetraco + 0.0005 1-acylglycerol-3P-9-eicose + 0.0005 1-acylglycerol-3P-9-heptade + 0.0005 1-acylglycerol-3P-9-octade + 0.0005 1-acylglycerol-3P-9-tetrade + 0.2118 1-acylglycerol-3P-arach + 0.0266 1-acylglycerol-3P-cis-vac + 0.0228 1-acylglycerol-3P-dihomo-gamma + 0.0005 1-acylglycerol-3P-docosa + 0.0005 1-acylglycerol-3P-eico + 0.0012 1-acylglycerol-3P-gamma-lin + 0.0005 1-acylglycerol-3P-heneico + 0.0005 1-acylglycerol-3P-heptade + 0.0005 1-acylglycerol-3P-hexacosa + 0.0005 1-acylglycerol-3P-hexecose + 0.0005 1-acylglycerol-3P-laur + 0.0678 1-acylglycerol-3P-lin + 0.0019 1-acylglycerol-3P-linolen + 0.0056 1-acylglycerol-3P-myrist + 0.0005 1-acylglycerol-3P-nanode + 0.136 1-acylglycerol-3P-ol + 0.0678 1-acylglycerol-3P-palm + 0.0005 1-acylglycerol-3P-palmn + 0.0005 1-acylglycerol-3P-pentade + 0.3553 1-acylglycerol-3P-stea + 0.0005 1-acylglycerol-3P-tetraco + 0.0005 1-acylglycerol-3P-trico + 0.0005 1-acylglycerol-3P-tridec → 1-acylglycerol-3P-LD-PI pool  (cytosol)
   Evidence: PMID 16137923

12. RCR11015
   0.002 1-acylglycerol-3P-10,13,16,19-doco + 0.002 1-acylglycerol-3P-10,13,16-docosa + 0.002 1-acylglycerol-3P-10-heptade + 0.002 1-acylglycerol-3P-11,14,17-eico + 0.002 1-acylglycerol-3P-11,14-eicosa + 0.002 1-acylglycerol-3P-11-docose + 0.002 1-acylglycerol-3P-11-eico + 0.002 1-acylglycerol-3P-12,15,18,21-tetra + 0.002 1-acylglycerol-3P-13,16,19-doco + 0.002 1-acylglycerol-3P-13,16-docosa + 0.002 1-acylglycerol-3P-13-docose + 0.002 1-acylglycerol-3P-13-eicose + 0.002 1-acylglycerol-3P-13-octade + 0.002 1-acylglycerol-3P-15-tetra + 0.003 1-acylglycerol-3P-4,7,10,13,16,19-doco + 0.002 1-acylglycerol-3P-4,7,10,13,16-docosa + 0.0068 1-acylglycerol-3P-5,8,11,14,17-eico + 0.002 1-acylglycerol-3P-5,8,11-eico + 0.002 1-acylglycerol-3P-5-tetrade + 0.002 1-acylglycerol-3P-6,9,12,15,18,21-tetra + 0.002 1-acylglycerol-3P-6,9,12,15,18-tetraco + 0.002 1-acylglycerol-3P-6,9,12,15-octa + 0.002 1-acylglycerol-3P-6,9-octa + 0.002 1-acylglycerol-3P-7,10,13,16,19-docosa + 0.002 1-acylglycerol-3P-7,10,13,16-docosa + 0.0358 1-acylglycerol-3P-7-hexade + 0.002 1-acylglycerol-3P-7-octade + 0.002 1-acylglycerol-3P-7-tetrade + 0.002 1-acylglycerol-3P-8,11,14,17-eico + 0.002 1-acylglycerol-3P-8,11-eico + 0.002 1-acylglycerol-3P-9,12,15,18,21-tetra + 0.002 1-acylglycerol-3P-9,12,15,18-tetraco + 0.002 1-acylglycerol-3P-9-eicose + 0.002 1-acylglycerol-3P-9-heptade + 0.002 1-acylglycerol-3P-9-octade + 0.002 1-acylglycerol-3P-9-tetrade + 0.0136 1-acylglycerol-3P-arach + 0.0453 1-acylglycerol-3P-cis-vac + 0.002 1-acylglycerol-3P-dihomo-gamma + 0.002 1-acylglycerol-3P-docosa + 0.002 1-acylglycerol-3P-eico + 0.002 1-acylglycerol-3P-gamma-lin + 0.002 1-acylglycerol-3P-heneico + 0.002 1-acylglycerol-3P-heptade + 0.002 1-acylglycerol-3P-hexacosa + 0.002 1-acylglycerol-3P-hexecose + 0.002 1-acylglycerol-3P-laur + 0.025 1-acylglycerol-3P-lin + 0.0075 1-acylglycerol-3P-linolen + 0.011 1-acylglycerol-3P-myrist + 0.002 1-acylglycerol-3P-nanode + 0.061 1-acylglycerol-3P-ol + 0.557 1-acylglycerol-3P-palm + 0.002 1-acylglycerol-3P-palmn + 0.002 1-acylglycerol-3P-pentade + 0.138 1-acylglycerol-3P-stea + 0.002 1-acylglycerol-3P-tetraco + 0.002 1-acylglycerol-3P-trico + 0.002 1-acylglycerol-3P-tridec → 1-acylglycerol-3P-LD-SM pool  (cytosol)
   Evidence: PMID 16137923

13. RCR11017
   ATP + H2O → ADP + Pi  (cytosol)

14. RCR11624
   albumin + 304 ATP + 304 H2O → 304 ADP + 63 alanine + 27 arginine + 17 asparagine + 36 aspartate + 35 cysteine + 62 glutamate + 20 glutamine + 13 glycine + 16 histidine + 9 isoleucine + 64 leucine + 60 lysine + 7 methionine + 35 phenylalanine + 304 Pi + 24 proline + 28 serine + 29 threonine + 2 tryptophan + 19 tyrosine + 43 valine  (compartment l)
   Genes: unknown gene Closed in the default model.

15. RCR11625
   antichymotrypsin + 211 ATP + 211 H2O → 211 ADP + 34 alanine + 16 arginine + 19 asparagine + 25 aspartate + 3 cysteine + 29 glutamate + 17 glutamine + 16 glycine + 9 histidine + 20 isoleucine + 59 leucine + 26 lysine + 14 methionine + 25 phenylalanine + 211 Pi + 16 proline + 30 serine + 29 threonine + 3 tryptophan + 9 tyrosine + 24 valine  (compartment l)

16. RCR11626
   antitrypsin + 209 ATP + 209 H2O → 209 ADP + 26 alanine + 7 arginine + 19 asparagine + 24 aspartate + 3 cysteine + 32 glutamate + 18 glutamine + 24 glycine + 13 histidine + 20 isoleucine + 51 leucine + 34 lysine + 10 methionine + 27 phenylalanine + 209 Pi + 19 proline + 25 serine + 30 threonine + 3 tryptophan + 6 tyrosine + 27 valine  (compartment l) Closed in the default model.

17. RCR11628
   43 ATP + 43 H2O + mitoApo-[ACP] → 43 ADP + 3 alanine + arginine + asparagine + 13 aspartate + cysteine + 9 glutamate + 3 glutamine + 3 glycine + histidine + 8 isoleucine + 10 leucine + 7 lysine + 5 methionine + 3 phenylalanine + 43 Pi + 5 proline + 3 serine + threonine + 4 tyrosine + 6 valine  (mitochondrion)

18. RCR11630
   1337 ATP + fibrinogen + 1337 H2O → 1337 ADP + 134 alanine + 134 arginine + 138 asparagine + 176 aspartate + 48 cysteine + 186 glutamate + 110 glutamine + 262 glycine + 62 histidine + 104 isoleucine + 166 leucine + 154 lysine + 48 methionine + 98 phenylalanine + 1337 Pi + 114 proline + 278 serine + 182 threonine + 60 tryptophan + 98 tyrosine + 122 valine  (compartment l)

19. RCR11632
   203 ATP + 203 H2O + haptoglobin → 203 ADP + 30 alanine + 9 arginine + 21 asparagine + 25 aspartate + 12 cysteine + 25 glutamate + 17 glutamine + 31 glycine + 13 histidine + 18 isoleucine + 31 leucine + 35 lysine + 5 methionine + 8 phenylalanine + 203 Pi + 21 proline + 18 serine + 22 threonine + 8 tryptophan + 21 tyrosine + 36 valine  (compartment l)

20. RCR11634
   405 ATP + 405 H2O + plasminogen → 405 ADP + 37 alanine + 42 arginine + 40 asparagine + 36 aspartate + 48 cysteine + 56 glutamate + 31 glutamine + 62 glycine + 24 histidine + 22 isoleucine + 48 leucine + 49 lysine + 11 methionine + 21 phenylalanine + 405 Pi + 69 proline + 56 serine + 61 threonine + 19 tryptophan + 30 tyrosine + 48 valine  (compartment l)

21. RCR11636
   311 ATP + 311 H2O + prothrombin → 311 ADP + 42 alanine + 44 arginine + 25 asparagine + 35 aspartate + 26 cysteine + 51 glutamate + 26 glutamine + 49 glycine + 13 histidine + 22 isoleucine + 51 leucine + 29 lysine + 9 methionine + 21 phenylalanine + 311 Pi + 33 proline + 38 serine + 36 threonine + 14 tryptophan + 21 tyrosine + 37 valine  (compartment l)

22. RCR11637
   m00186[l] + 349 ATP + 349 H2O → 349 ADP + 61 alanine + 27 arginine + 34 asparagine + 45 aspartate + 40 cysteine + 42 glutamate + 17 glutamine + 52 glycine + 19 histidine + 15 isoleucine + 65 leucine + 58 lysine + 10 methionine + 28 phenylalanine + 349 Pi + 32 proline + 41 serine + 30 threonine + 8 tryptophan + 26 tyrosine + 48 valine  (compartment l)

23. RCR11640
   142 ATP + 142 H2O + STAR → 142 ADP + 21 alanine + 20 arginine + 11 asparagine + 10 aspartate + 5 cysteine + 22 glutamate + 17 glutamine + 21 glycine + 6 histidine + 10 isoleucine + 31 leucine + 19 lysine + 12 methionine + 6 phenylalanine + 142 Pi + 12 proline + 20 serine + 12 threonine + 5 tryptophan + 4 tyrosine + 21 valine  (compartment l)

24. RCR11641
   96 ATP + GM2A + 96 H2O → 96 ADP + 10 alanine + 4 arginine + 3 asparagine + 9 aspartate + 8 cysteine + 11 glutamate + 4 glutamine + 13 glycine + 3 histidine + 12 isoleucine + 28 leucine + 11 lysine + 4 methionine + 5 phenylalanine + 96 Pi + 19 proline + 20 serine + 10 threonine + 3 tryptophan + 4 tyrosine + 12 valine  (compartment l)

25. RCR11642
   apocytochrome-C + 162 ATP + 162 H2O → 162 ADP + 38 alanine + 23 arginine + 5 asparagine + 14 aspartate + 6 cysteine + 15 glutamate + 7 glutamine + 28 glycine + 10 histidine + 6 isoleucine + 37 leucine + 14 lysine + 14 methionine + 10 phenylalanine + 162 Pi + 26 proline + 25 serine + 10 threonine + 3 tryptophan + 14 tyrosine + 20 valine  (compartment l)

26. RCR11644
   237 ATP + 237 H2O + LPL → 237 ADP + 34 alanine + 22 arginine + 20 asparagine + 22 aspartate + 10 cysteine + 31 glutamate + 13 glutamine + 32 glycine + 16 histidine + 25 isoleucine + 38 leucine + 35 lysine + 7 methionine + 21 phenylalanine + 237 Pi + 20 proline + 43 serine + 25 threonine + 9 tryptophan + 17 tyrosine + 35 valine  (compartment l)

27. RCR14156, EC 3.1.1.23
   1-acylglycerol-VLDL pool + H2O → fatty acid-LD-TG1 pool + glycerol  (cytosol)
   Genes: 29254 or 305795 or 499913

28. RCR14167
   fatty acid-LD-TG1 pool → 0.0001 (10Z)-heptadecenoic acid + 0.0001 (11Z,14Z)-eicosadienoic acid + 0.0001 (11Z,14Z,17Z)-eicosatrienoic acid + 0.0001 (13Z)-eicosenoic acid + 0.0001 (13Z)-octadecenoic acid + 0.0001 (13Z,16Z)-docosadienoic acid + 0.0001 (4Z,7Z,10Z,13Z,16Z)-DPA + 0.0001 (6Z,9Z)-octadecadienoic acid + 0.0001 (6Z,9Z,12Z,15Z,18Z)-TPA + 0.0001 (6Z,9Z,12Z,15Z,18Z,21Z)-THA + 0.0001 (7Z)-octadecenoic acid + 0.0001 (7Z)-tetradecenoic acid + 0.0001 (9E)-tetradecenoic acid + 0.0001 (9Z,12Z,15Z,18Z)-TTA + 0.0001 (9Z,12Z,15Z,18Z,21Z)-TPA + 0.0001 10,13,16,19-docosatetraenoic acid + 0.0001 10,13,16-docosatriynoic acid + 0.0001 12,15,18,21-tetracosatetraenoic acid + 0.0001 13,16,19-docosatrienoic acid + 0.0001 7-palmitoleic acid + 0.0001 8,11-eicosadienoic acid + 0.0001 9-eicosenoic acid + 0.0001 9-heptadecylenic acid + 0.0001 adrenic acid + 0.0024 arachidonate + 0.0001 behenic acid + 0.0001 cerotic acid + 0.0001 cis-cetoleic acid + 0.0001 cis-erucic acid + 0.0001 cis-gondoic acid + 0.0208 cis-vaccenic acid + 0.0005 DHA + 0.0013 dihomo-gamma-linolenate + 0.0017 DPA + 0.0001 eicosanoate + 0.0001 elaidate + 0.0013 EPA + 0.0048 gamma-linolenate + 0.0001 henicosanoic acid + 0.0001 lauric acid + 0.0001 lignocerate + 0.0741 linoleate + 0.0037 linolenate + 0.0001 margaric acid + 0.0001 mead acid + 0.0096 myristic acid + 0.0001 nervonic acid + 0.0001 nonadecylic acid + 0.122 oleate + 0.0001 omega-3-arachidonic acid + 0.64 palmitate + 0.0286 palmitolate + 0.0001 pentadecylic acid + 0.0001 physeteric acid + 0.082 stearate + 0.0028 stearidonic acid + 0.0001 tricosanoic acid + 0.0001 tridecylic acid + 0.0001 ximenic acid  (cytosol)
   Evidence: PMID 16137923 Closed in the default model.

29. RCR14169
   0.0005 (10Z)-heptadecenoic acid + 0.0005 (11Z,14Z)-eicosadienoic acid + 0.0005 (11Z,14Z,17Z)-eicosatrienoic acid + 0.0005 (13Z)-eicosenoic acid + 0.0005 (13Z)-octadecenoic acid + 0.0005 (13Z,16Z)-docosadienoic acid + 0.0039 (4Z,7Z,10Z,13Z,16Z)-DPA + 0.0005 (6Z,9Z)-octadecadienoic acid + 0.0005 (6Z,9Z,12Z,15Z,18Z)-TPA + 0.0005 (6Z,9Z,12Z,15Z,18Z,21Z)-THA + 0.0005 (7Z)-octadecenoic acid + 0.0005 (7Z)-tetradecenoic acid + 0.0005 (9E)-tetradecenoic acid + 0.0005 (9Z,12Z,15Z,18Z)-TTA + 0.0005 (9Z,12Z,15Z,18Z,21Z)-TPA + 0.0005 10,13,16,19-docosatetraenoic acid + 0.0005 10,13,16-docosatriynoic acid + 0.0005 12,15,18,21-tetracosatetraenoic acid + 0.0005 13,16,19-docosatrienoic acid + 0.0005 7-palmitoleic acid + 0.0005 8,11-eicosadienoic acid + 0.0005 9-eicosenoic acid + 0.0005 9-heptadecylenic acid + 0.0011 adrenic acid + 0.0709 arachidonate + 0.0005 behenic acid + 0.0005 cerotic acid + 0.0005 cis-cetoleic acid + 0.0005 cis-erucic acid + 0.0005 cis-gondoic acid + 0.0271 cis-vaccenic acid + 0.0252 DHA + 0.0228 dihomo-gamma-linolenate + 0.0056 DPA + 0.0005 eicosanoate + 0.0005 elaidate + 0.0109 EPA + 0.0036 gamma-linolenate + 0.0005 henicosanoic acid + 0.0005 lauric acid + 0.0005 lignocerate + 0.2479 linoleate + 0.0047 linolenate + 0.0005 margaric acid + 0.0005 mead acid + 0.0054 myristic acid + 0.0005 nervonic acid + 0.0005 nonadecylic acid + 0.1143 oleate + 0.0178 omega-3-arachidonic acid + 0.2781 palmitate + 0.0105 palmitolate + 0.0005 pentadecylic acid + 0.0005 physeteric acid + 0.1271 stearate + 0.0026 stearidonic acid + 0.0005 tricosanoic acid + 0.0005 tridecylic acid + 0.0005 ximenic acid → fatty acid-LD-PC pool  (cytosol)
   Evidence: PMID 16137923

30. RCR14173
   0.002 (10Z)-heptadecenoic acid + 0.002 (11Z,14Z)-eicosadienoic acid + 0.002 (11Z,14Z,17Z)-eicosatrienoic acid + 0.002 (13Z)-eicosenoic acid + 0.002 (13Z)-octadecenoic acid + 0.002 (13Z,16Z)-docosadienoic acid + 0.002 (4Z,7Z,10Z,13Z,16Z)-DPA + 0.002 (6Z,9Z)-octadecadienoic acid + 0.002 (6Z,9Z,12Z,15Z,18Z)-TPA + 0.002 (6Z,9Z,12Z,15Z,18Z,21Z)-THA + 0.002 (7Z)-octadecenoic acid + 0.002 (7Z)-tetradecenoic acid + 0.002 (9E)-tetradecenoic acid + 0.002 (9Z,12Z,15Z,18Z)-TTA + 0.002 (9Z,12Z,15Z,18Z,21Z)-TPA + 0.002 10,13,16,19-docosatetraenoic acid + 0.002 10,13,16-docosatriynoic acid + 0.002 12,15,18,21-tetracosatetraenoic acid + 0.002 13,16,19-docosatrienoic acid + 0.002 7-palmitoleic acid + 0.002 8,11-eicosadienoic acid + 0.002 9-eicosenoic acid + 0.002 9-heptadecylenic acid + 0.002 adrenic acid + 0.0136 arachidonate + 0.002 behenic acid + 0.002 cerotic acid + 0.002 cis-cetoleic acid + 0.002 cis-erucic acid + 0.002 cis-gondoic acid + 0.0453 cis-vaccenic acid + 0.003 DHA + 0.002 dihomo-gamma-linolenate + 0.002 DPA + 0.002 eicosanoate + 0.002 elaidate + 0.0068 EPA + 0.002 gamma-linolenate + 0.002 henicosanoic acid + 0.002 lauric acid + 0.002 lignocerate + 0.025 linoleate + 0.0075 linolenate + 0.002 margaric acid + 0.002 mead acid + 0.011 myristic acid + 0.002 nervonic acid + 0.002 nonadecylic acid + 0.061 oleate + 0.002 omega-3-arachidonic acid + 0.557 palmitate + 0.0358 palmitolate + 0.002 pentadecylic acid + 0.002 physeteric acid + 0.138 stearate + 0.002 stearidonic acid + 0.002 tricosanoic acid + 0.002 tridecylic acid + 0.002 ximenic acid → fatty acid-LD-SM pool  (cytosol)
   Evidence: PMID 16137923

31. RCR14835
   0.19 1,2-diacylglycerol-LD-TAG pool + 0.0014 1-acyl-PE pool + 0.0024 1-radyl-2-acyl-sn-glycero-3-phosphocholine + 0.0006 2-lysolecithin pool + 0.005 cholesterol + 0.34 cholesterol-ester pool + 0.005 fatty acid-LD-TG1 pool + 0.0008 O-1-alk-1-enyl-2-acyl-sn-glycero-3-phosphoethanolamine + 0.0092 PC-LD pool + 0.0034 PE-LD pool + 0.0016 PI pool + 0.0002 PS-LD pool + 0.0004 SM pool + 0.44 TAG-LD pool → lipid droplet  (cytosol)
   Genes: 25629 or 361722 or 298199 or 316130 or 311617 or 290223 or 291541 or 363331

32. RCR14836
   lipid droplet → 0.19 1,2-diacylglycerol-LD-TAG pool + 0.0014 1-acyl-PE pool + 0.0024 1-radyl-2-acyl-sn-glycero-3-phosphocholine + 0.0006 2-lysolecithin pool + 0.005 cholesterol + 0.34 cholesterol-ester pool + 0.005 fatty acid-LD-TG1 pool + 0.0008 O-1-alk-1-enyl-2-acyl-sn-glycero-3-phosphoethanolamine + 0.0092 PC-LD pool + 0.0034 PE-LD pool + 0.0016 PI pool + 0.0002 PS-LD pool + 0.0004 SM pool + 0.44 TAG-LD pool  (cytosol)
   Genes: 24668 or 25594 or 293508 or 24669 or 25636 or 79451

33. RCR90156
   0.003 cholesterol-ester pool + 0.374 PC-LD pool + 0.25 PE-LD pool + 0.106 PI pool + 0.082 PS-LD pool + 0.081 SM pool + 0.104 TAG-LD pool → intracellular lipids  (cytosol)
   Evidence: PMID 2065332

34. RCR99998
   33 DNA + 50 RNA + 1966 protein + 10 free essential amino acid + 120 free nonessential amino acid + intracellular bile acid + 87 glycogen storage pool + 42 intracellular lipids + 160 misc biomass metabolites → cellular biomass  (cytosol)